# Aminoacyl-tRNA biosynthesis - Coxiella endosymbiont of Amblyomma sculptum
KEGG pathway cend00970
Organism: Coxiella endosymbiont of Amblyomma sculptum (Prokaryotes > Bacteria > other Gammaproteobacteria > Coxiella)
Projected from a reference pathway through KEGG orthologs, so not all of it need apply to this organism.
Class: Genetic Information Processing > Translation

## Reactions
- L-Tyrosine => L-Tyrosyl-tRNA(Tyr). ATP + L-Tyrosine + tRNA(Tyr) <=> AMP + Diphosphate + L-Tyrosyl-tRNA(Tyr) (R02918, EC 6.1.1.1). Catalysed by tyrosyl-tRNA synthetase: EGQ50_01420.
- L-Alanine => L-Alanyl-tRNA. ATP + L-Alanine + tRNA(Ala) <=> AMP + Diphosphate + L-Alanyl-tRNA (R03038, EC 6.1.1.7). Catalysed by alanyl-tRNA synthetase: alaS (EGQ50_02355).
- L-Arginine => L-Arginyl-tRNA(Arg). ATP + L-Arginine + tRNA(Arg) <=> AMP + Diphosphate + L-Arginyl-tRNA(Arg) (R03646, EC 6.1.1.19). Catalysed by arginyl-tRNA synthetase: EGQ50_01055.
- L-Asparaginyl-tRNA(Asn) => L-Aspartyl-tRNA(Asn). L-Asparaginyl-tRNA(Asn) + L-Glutamate + Orthophosphate + ADP <=> L-Aspartyl-tRNA(Asn) + L-Glutamine + ATP + H2O (R04212, EC 6.3.5.6). Catalysed by aspartyl-tRNA(Asn)/glutamyl-tRNA(Gln) amidotransferase subunit A: gatA (EGQ50_00640); aspartyl-tRNA(Asn)/glutamyl-tRNA(Gln) amidotransferase subunit B: gatB (EGQ50_00635); aspartyl-tRNA(Asn)/glutamyl-tRNA(Gln) amidotransferase subunit C: gatC (EGQ50_00645).
- L-Cysteine => L-Cysteinyl-tRNA(Cys). ATP + L-Cysteine + tRNA(Cys) <=> AMP + Diphosphate + L-Cysteinyl-tRNA(Cys) (R03650, EC 6.1.1.16). Catalysed by cysteinyl-tRNA synthetase: EGQ50_00630.
- L-Glutamate => L-Glutamyl-tRNA(Gln). ATP + L-Glutamate + tRNA(Gln) <=> AMP + Diphosphate + L-Glutamyl-tRNA(Gln) (R03651, EC 6.1.1.24). Catalysed by nondiscriminating glutamyl-tRNA synthetase: EGQ50_00625.
- Glutaminyl-tRNA => L-Glutamyl-tRNA(Gln). Glutaminyl-tRNA + L-Glutamate + Orthophosphate + ADP <=> L-Glutamyl-tRNA(Gln) + L-Glutamine + ATP + H2O (R03905, EC 6.3.5.7). Catalysed by aspartyl-tRNA(Asn)/glutamyl-tRNA(Gln) amidotransferase subunit A: gatA; aspartyl-tRNA(Asn)/glutamyl-tRNA(Gln) amidotransferase subunit B: gatB; aspartyl-tRNA(Asn)/glutamyl-tRNA(Gln) amidotransferase subunit C: gatC.
- Glycine => Glycyl-tRNA(Gly). ATP + Glycine + tRNA(Gly) <=> AMP + Diphosphate + Glycyl-tRNA(Gly) (R03654, EC 6.1.1.14). Catalysed by glycyl-tRNA synthetase alpha chain: glyQ (EGQ50_00030); glycyl-tRNA synthetase beta chain: EGQ50_00035.
- L-Histidine => L-Histidyl-tRNA(His). ATP + L-Histidine + tRNA(His) <=> AMP + Diphosphate + L-Histidyl-tRNA(His) (R03655, EC 6.1.1.21). Catalysed by histidyl-tRNA synthetase: EGQ50_02090.
- L-Isoleucine => L-Isoleucyl-tRNA(Ile). ATP + L-Isoleucine + tRNA(Ile) <=> AMP + Diphosphate + L-Isoleucyl-tRNA(Ile) (R03656, EC 6.1.1.5). Catalysed by isoleucyl-tRNA synthetase: EGQ50_01910.
- L-Leucine => L-Leucyl-tRNA. ATP + L-Leucine + tRNA(Leu) <=> AMP + Diphosphate + L-Leucyl-tRNA (R03657, EC 6.1.1.4). Catalysed by leucyl-tRNA synthetase: EGQ50_02765.
- L-Lysine => L-Lysyl-tRNA. ATP + L-Lysine + tRNA(Lys) <=> AMP + Diphosphate + L-Lysyl-tRNA (R03658, EC 6.1.1.6). Catalysed by lysyl-tRNA synthetase, class II: lysS (EGQ50_01935).
- L-Methionine => L-Methionyl-tRNA. ATP + L-Methionine + tRNA(Met) <=> AMP + Diphosphate + L-Methionyl-tRNA (R03659, EC 6.1.1.10). Catalysed by methionyl-tRNA synthetase: EGQ50_00430.
- L-Methionyl-tRNA + 10-Formyltetrahydrofolate <=> Tetrahydrofolate + N-Formylmethionyl-tRNA (R03940, EC 2.1.2.9). Catalysed by methionyl-tRNA formyltransferase: EGQ50_01215.
- L-Phenylalanine => L-Phenylalanyl-tRNA(Phe). ATP + L-Phenylalanine + tRNA(Phe) <=> AMP + Diphosphate + L-Phenylalanyl-tRNA(Phe) (R03660, EC 6.1.1.20). Catalysed by phenylalanyl-tRNA synthetase alpha chain: EGQ50_01085; phenylalanyl-tRNA synthetase beta chain: EGQ50_01080.
- L-Proline => L-Prolyl-tRNA(Pro). ATP + L-Proline + tRNA(Pro) <=> AMP + Diphosphate + L-Prolyl-tRNA(Pro) (R03661, EC 6.1.1.15). Catalysed by prolyl-tRNA synthetase: EGQ50_01290.
- L-Serine => L-Seryl-tRNA(Ser). ATP + L-Serine + tRNA(Ser) <=> AMP + Diphosphate + L-Seryl-tRNA(Ser) (R03662, EC 6.1.1.11). Catalysed by seryl-tRNA synthetase: EGQ50_02625.
- L-Threonine => L-Threonyl-tRNA(Thr). ATP + L-Threonine + tRNA(Thr) <=> AMP + Diphosphate + L-Threonyl-tRNA(Thr) (R03663, EC 6.1.1.3). Catalysed by threonyl-tRNA synthetase: thrS (EGQ50_01105).
- L-Tryptophan => L-Tryptophanyl-tRNA(Trp). ATP + L-Tryptophan + tRNA(Trp) <=> AMP + Diphosphate + L-Tryptophanyl-tRNA(Trp) (R03664, EC 6.1.1.2). Catalysed by tryptophanyl-tRNA synthetase: trpS (EGQ50_02930).
- L-Valine => L-Valyl-tRNA(Val). ATP + L-Valine + tRNA(Val) <=> AMP + Diphosphate + L-Valyl-tRNA(Val) (R03665, EC 6.1.1.9). Catalysed by valyl-tRNA synthetase: EGQ50_02225.
- L-Aspartate => L-Aspartyl-tRNA(Asp). tRNA(Asp) + L-Aspartate + ATP <=> L-Aspartyl-tRNA(Asp) + Diphosphate + AMP (R05577, EC 6.1.1.12). Catalysed by aspartyl-tRNA synthetase: aspS (EGQ50_00525).
- L-Glutamate => L-Glutamyl-tRNA(Glu). tRNA(Glu) + L-Glutamate + ATP <=> L-Glutamyl-tRNA(Glu) + Diphosphate + AMP (R05578, EC 6.1.1.17, 6.1.1.24). Catalysed by glutamyl-tRNA synthetase: EGQ50_01460; nondiscriminating glutamyl-tRNA synthetase: EGQ50_00625.
- L-Serine => L-Seryl-tRNA(Sec). ATP + L-Serine + tRNA(Sec) <=> AMP + Diphosphate + L-Seryl-tRNA(Sec) (R08218, EC 6.1.1.11). Catalysed by seryl-tRNA synthetase: EGQ50_02625.

## Other genes on the map
- EGQ50_01435: tRNA-Ala [K14218]
- EGQ50_01020: tRNA-Arg [K14219]
- EGQ50_02465: tRNA-Arg [K14219]
- EGQ50_02515: tRNA-Arg [K14219]
- EGQ50_02530: tRNA-Arg [K14219]
- EGQ50_02850: tRNA-Asn [K14220]
- EGQ50_00680: tRNA-Asp [K14221]
- EGQ50_02600: tRNA-Cys [K14222]
- EGQ50_00275: tRNA-Gln [K14223]
- EGQ50_01315: tRNA-Glu [K14224]
- EGQ50_01485: tRNA-Gly [K14225]
- EGQ50_02610: tRNA-Gly [K14225]
- EGQ50_01025: tRNA-His [K14226]
- EGQ50_01430: tRNA-Ile [K14227]
- EGQ50_00695: tRNA-Leu [K14228]
- EGQ50_01195: tRNA-Leu [K14228]
- EGQ50_02195: tRNA-Leu [K14228]
- EGQ50_02430: tRNA-Leu [K14228]
- EGQ50_02595: tRNA-Leu [K14228]
- EGQ50_01035: tRNA-Lys [K14229]
- EGQ50_01915: tRNA-Lys [K14229]
- EGQ50_00300: tRNA-Met [K14230]
- EGQ50_00485: tRNA-Met [K14230]
- EGQ50_00770: tRNA-Met [K14230]
- EGQ50_02400: tRNA-Phe [K14231]
- EGQ50_01015: tRNA-Pro [K14232]
- EGQ50_01075: tRNA-Pro [K14232]
- EGQ50_01875: tRNA-Pro [K14232]
- EGQ50_01000: tRNA-Ser [K14233]
- EGQ50_02365: tRNA-Ser [K14233]
- EGQ50_02620: tRNA-Ser [K14233]
- EGQ50_02650: tRNA-Ser [K14233]
- EGQ50_01410: tRNA-Thr [K14234]
- EGQ50_01465: tRNA-Thr [K14234]
- EGQ50_01490: tRNA-Thr [K14234]
- EGQ50_01495: tRNA-Trp [K14235]
- EGQ50_01480: tRNA-Tyr [K14236]
- EGQ50_00675: tRNA-Val [K14237]
- EGQ50_01125: tRNA-Val [K14237]
